# Metabolic pathways - Cupriavidus sp. USMAA2-4 (part 9 of 10)
KEGG pathway cuu01100
Organism: Cupriavidus sp. USMAA2-4 (Prokaryotes > Bacteria > Betaproteobacteria > Cupriavidus)
Genes are placed on KEGG's reference pathway by orthology. The organism may not use every step.

## Further reactions
3-Hydroxyanthranilate <=> Cinnavalininate. 2 3-Hydroxyanthranilate + 4 Oxygen <=> Cinnavalininate + 2 Superoxide + 2 Hydrogen peroxide + 2 H+ (R02670, EC 1.11.1.21). Catalysed by catalase-peroxidase: BKK79_00270, BKK79_19625.
Nicotinate D-ribonucleotide <=> Nicotinate. Nicotinate D-ribonucleotide + Diphosphate + ADP + Orthophosphate <=> Nicotinate + 5-Phospho-alpha-D-ribose 1-diphosphate + ATP + H2O + H+ (R01724, EC 6.3.4.21). Catalysed by nicotinate phosphoribosyltransferase: BKK79_17245.
Nicotinate <=> Nicotinamide. Nicotinamide + H2O <=> Nicotinate + Ammonia (R01268, EC 3.5.1.19). Catalysed by nicotinamidase/pyrazinamidase: BKK79_01355.
Nicotinate D-ribonucleotide <=> Nicotinate D-ribonucleoside. Nicotinate D-ribonucleotide + H2O <=> Nicotinate D-ribonucleoside + Orthophosphate (R03346, EC 3.1.3.5). Catalysed by 5'-nucleotidase: BKK79_22080; 5'/3'-nucleotidase: BKK79_18165; 5'-nucleotidase / UDP-sugar diphosphatase: BKK79_23995.
NAD+ <=> NADP+. ATP + NAD+ <=> ADP + NADP+ (R00104, EC 2.7.1.23). Catalysed by NAD+ kinase: BKK79_04310.
NAD+ <=> Nicotinamide. NAD+ + Histone N6-acetyl-L-lysine + H2O <=> Nicotinamide + Histone-L-lysine + O-Acetyl-ADP-ribose + H+ (R10633, EC 2.3.1.286). Catalysed by NAD-dependent protein deacetylase/lipoamidase: BKK79_18320.
NAD+ <=> Nicotinamide. NAD+ + Protein N6-acetyl-L-lysine + H2O <=> Nicotinamide + Protein lysine + O-Acetyl-ADP-ribose + H+ (R10634, EC 2.3.1.286). Catalysed by NAD-dependent protein deacetylase/lipoamidase: BKK79_18320.
NAD+ <=> NADP+. NADPH + NAD+ + H+ <=> NADP+ + NADH + H+ (R13176, EC 7.1.1.1). Catalysed by proton-translocating NAD(P)+ transhydrogenase subunit alpha: BKK79_14005, BKK79_14015; proton-translocating NAD(P)+ transhydrogenase subunit beta: BKK79_14000.
dGDP <=> dGTP. dGTP + Pyruvate <=> dGDP + Phosphoenolpyruvate (R01858, EC 2.7.1.40). Catalysed by pyruvate kinase: BKK79_07500, BKK79_11755.
dGDP <=> dGMP. ATP + dGMP <=> ADP + dGDP (R02090, EC 2.7.4.8). Catalysed by guanylate kinase: BKK79_05320.
dCDP <=> dCMP. ATP + dCMP <=> ADP + dCDP (R01665, EC 2.7.4.25). Catalysed by CMP/dCMP kinase: BKK79_05780.
4-Methyl-2-oxopentanoate <=> L-Leucine. L-Leucine + H2O + NAD+ <=> 4-Methyl-2-oxopentanoate + Ammonia + NADH + H+ (R01088, EC 1.4.1.9). Catalysed by leucine dehydrogenase: BKK79_34350.
Links Enzyme N6-(lipoyl)lysine + 4-Methyl-2-oxopentanoate and [Dihydrolipoyllysine-residue (2-methylpropanoyl)transferase] S-(3-methylbutanoyl)dihydrolipoyllysine. 4-Methyl-2-oxopentanoate + Enzyme N6-(lipoyl)lysine <=> [Dihydrolipoyllysine-residue (2-methylpropanoyl)transferase] S-(3-methylbutanoyl)dihydrolipoyllysine + CO2 (R01702, EC 1.2.4.4). Catalysed by 2-oxoisovalerate dehydrogenase E1 component subunit alpha: BKK79_29850; 2-oxoisovalerate dehydrogenase E1 component subunit beta: BKK79_29845; 2-oxoisovalerate dehydrogenase E1 component: BKK79_22400.
L-Alanine <=> D-Alanine (R00401, EC 5.1.1.1). Catalysed by alanine racemase: BKK79_03265, BKK79_24055.
(1R,6S)-1,6-Dihydroxycyclohexa-2,4-diene-1-carboxylate <=> Benzoate. Benzoate + NADPH + H+ + Oxygen <=> (1R,6S)-1,6-Dihydroxycyclohexa-2,4-diene-1-carboxylate + NADP+ (R05622, EC 1.14.12.10). Catalysed by benzoate/toluate 1,2-dioxygenase subunit alpha: BKK79_23970; benzoate/toluate 1,2-dioxygenase subunit beta: BKK79_23965; benzoate/toluate 1,2-dioxygenase reductase component: BKK79_23960.
2,3-Dihydroxytoluene <=> 2-Hydroxy-6-keto-2,4-heptadienoate. 2,3-Dihydroxytoluene + Oxygen <=> 2-Hydroxy-6-keto-2,4-heptadienoate (R04089, EC 1.13.11.2). Catalysed by catechol 2,3-dioxygenase: BKK79_35190.
Formate <=> CO2. Formate + NAD+ <=> H+ + CO2 + NADH (R00519, EC 1.17.1.9). Catalysed by formate dehydrogenase major subunit: BKK79_07175, BKK79_35605, BKK79_35610; formate dehydrogenase iron-sulfur subunit: BKK79_07180, BKK79_35615; formate dehydrogenase subunit delta: BKK79_07170; formate dehydrogenase subunit gamma: BKK79_07185, BKK79_35620.
4-Guanidinobutanamide <=> 4-Guanidinobutanoate. 4-Guanidinobutanamide + H2O <=> 4-Guanidinobutanoate + Ammonia (R03180, EC 3.5.1.4). Catalysed by amidase: BKK79_00675, BKK79_02590, BKK79_08420, BKK79_12820, BKK79_24195, BKK79_24380, BKK79_28165, amiE, BKK79_28855, BKK79_30415, BKK79_32775, BKK79_34125.
L-Arginine <=> D-Arginine (R00567, EC 5.1.1.10). Catalysed by amino-acid racemase: BKK79_01430.
D-Arginine <=> 5-Guanidino-2-oxopentanoate. D-Arginine + 2-Oxo acid <=> 5-Guanidino-2-oxopentanoate + D-Amino acid (R02924, EC 2.6.1.21). Catalysed by D-alanine transaminase: BKK79_02640.
Indole <=> L-Tryptophan. L-Serine + Indole <=> L-Tryptophan + H2O (R00674, EC 4.2.1.20). Catalysed by tryptophan synthase alpha chain: BKK79_17160; tryptophan synthase beta chain: BKK79_17150.
Pyridoxal phosphate <=> Pyridoxamine phosphate. Pyridoxamine phosphate + H2O + Oxygen <=> Pyridoxal phosphate + Ammonia + Hydrogen peroxide (R00277, EC 1.4.3.5). Catalysed by pyridoxamine 5'-phosphate oxidase: BKK79_16385.
D-Gluconic acid <=> D-Glucono-1,5-lactone. D-Glucono-1,5-lactone + H2O <=> D-Gluconic acid (R01519, EC 3.1.1.17). Catalysed by gluconolactonase: BKK79_22355.
D-Gluconic acid <=> 6-Phospho-D-gluconate. ATP + D-Gluconic acid <=> ADP + 6-Phospho-D-gluconate (R01737, EC 2.7.1.12). Catalysed by gluconokinase: BKK79_04115.
O-Phospho-L-serine <=> L-Cysteine. O-Phospho-L-serine + Hydrogen sulfide <=> L-Cysteine + Orthophosphate (R07274, EC 2.5.1.47). Catalysed by cysteine synthase: BKK79_02540, BKK79_20615.
Androsta-1,4-diene-3,17-dione <=> 9alpha-Hydroxyandrosta-1,4-diene-3,17-dione. Androsta-1,4-diene-3,17-dione + 2 Reduced ferredoxin + 2 H+ + Oxygen <=> 9alpha-Hydroxyandrosta-1,4-diene-3,17-dione + 2 Oxidized ferredoxin + H2O (R09860, EC 1.14.15.30). Catalysed by 3-ketosteroid 9alpha-monooxygenase subunit B: BKK79_28795.
Thymine <=> Thymidine. Thymidine + Orthophosphate <=> Thymine + 2-Deoxy-D-ribose 1-phosphate (R01570, EC 2.4.2.2, 2.4.2.4). Catalysed by thymidine phosphorylase: BKK79_24640; purine/pyrimidine-nucleoside phosphorylase: BKK79_14330.
dTTP <=> dTMP. dTTP + H2O <=> dTMP + Diphosphate (R11323, EC 3.6.1.-). Catalysed by nucleoside triphosphate pyrophosphatase: BKK79_05560.
Thymidine <=> dTMP. dTMP + H2O <=> Thymidine + Orthophosphate (R01569, EC 3.1.3.5). Catalysed by 5'-nucleotidase: BKK79_22080; 5'/3'-nucleotidase: BKK79_18165; 5'-nucleotidase / UDP-sugar diphosphatase: BKK79_23995.
Toluene <=> o-Cresol. Toluene + Oxygen + NADH + H+ <=> o-Cresol + NAD+ + H2O (R03560, EC 1.14.13.243). Catalysed by phenol/toluene 2-monooxygenase (NADH) P3/A3: BKK79_35210; phenol/toluene 2-monooxygenase (NADH) P1/A1: BKK79_35220; phenol/toluene 2-monooxygenase (NADH) P2/A2: BKK79_35215; phenol/toluene 2-monooxygenase (NADH) P4/A4: BKK79_35205; phenol/toluene 2-monooxygenase (NADH) P5/A5: BKK79_35200; phenol/toluene 2-monooxygenase (NADH) P0/A0: BKK79_35225.
o-Cresol <=> 2,3-Dihydroxytoluene. o-Cresol + Oxygen + NADH + H+ <=> 2,3-Dihydroxytoluene + NAD+ + H2O (R03608, EC 1.14.13.243). Catalysed by phenol/toluene 2-monooxygenase (NADH) P3/A3: BKK79_35210; phenol/toluene 2-monooxygenase (NADH) P1/A1: BKK79_35220; phenol/toluene 2-monooxygenase (NADH) P2/A2: BKK79_35215; phenol/toluene 2-monooxygenase (NADH) P4/A4: BKK79_35205; phenol/toluene 2-monooxygenase (NADH) P5/A5: BKK79_35200; phenol/toluene 2-monooxygenase (NADH) P0/A0: BKK79_35225.
Toluene <=> 4-Cresol. Toluene + NADH + H+ + Oxygen <=> 4-Cresol + NAD+ + H2O (R05666, EC 1.14.13.236). Catalysed by toluene monooxygenase electron transfer component: BKK79_10805.
7,8-Diaminononanoate <=> 8-Amino-7-(carboxyamino)nonanoate. 7,8-Diaminononanoate + CO2 <=> 8-Amino-7-(carboxyamino)nonanoate (R12933, EC 6.3.3.3). Catalysed by dethiobiotin synthetase: BKK79_09655.
Pimeloyl-CoA <=> 6-Carboxyhex-2-enoyl-CoA. Pimeloyl-CoA + NAD+ <=> 6-Carboxyhex-2-enoyl-CoA + NADH + H+ (R05311, EC 1.3.1.62). Catalysed by pimeloyl-CoA dehydrogenase large subunit: BKK79_04765, BKK79_28290, BKK79_32450; pimeloyl-CoA dehydrogenase small subunit: BKK79_28285, BKK79_32455.
3-Hydroxypimeloyl-CoA <=> 3-Oxopimeloyl-CoA. 3-Hydroxypimeloyl-CoA + NAD+ <=> 3-Oxopimeloyl-CoA + NADH + H+ (R05305, EC 1.1.1.35). Catalysed by 3-hydroxyacyl-CoA dehydrogenase: BKK79_01350, BKK79_04480, BKK79_08250, BKK79_20855, BKK79_31395, BKK79_32400.
3-Oxopimeloyl-CoA <=> Glutaryl-CoA. 3-Oxopimeloyl-CoA + CoA <=> Glutaryl-CoA + Acetyl-CoA (R05586, EC 2.3.1.16). Catalysed by acetyl-CoA acyltransferase: BKK79_01360, BKK79_20850, BKK79_28715, BKK79_31400, BKK79_04815, BKK79_06265, BKK79_08245, BKK79_14490.
Biotin <=> Biotinyl-5'-AMP. ATP + Biotin <=> Diphosphate + Biotinyl-5'-AMP (R01074, EC 6.3.4.15). Catalysed by BirA family transcriptional regulator, biotin operon repressor / biotin---[acetyl-CoA-carboxylase] ligase: BKK79_09880.
Biotinyl-5'-AMP <=> Holo-[carboxylase]. Biotinyl-5'-AMP + Apo-[carboxylase] <=> AMP + Holo-[carboxylase] (R05145, EC 6.3.4.15). Catalysed by BirA family transcriptional regulator, biotin operon repressor / biotin---[acetyl-CoA-carboxylase] ligase: BKK79_09880.
(S)-Allantoin <=> (R)(-)-Allantoin (R03925, EC 5.1.99.3). Catalysed by allantoin racemase: BKK79_10180.
Allantoate <=> (S)-Ureidoglycine. Allantoate + H2O <=> (S)-Ureidoglycine + Ammonia + CO2 (R02423, EC 3.5.3.9). Catalysed by allantoate deiminase: BKK79_11835.
(S)-Ureidoglycolate <=> Urea. (S)-Ureidoglycolate <=> Glyoxylate + Urea (R00776, EC 4.3.2.3). Catalysed by ureidoglycolate lyase: BKK79_25150.
Urea <=> HCO3-. Urea + 2 H2O <=> HCO3- + 2 Ammonia (R13420, EC 3.5.1.5). Catalysed by urease subunit alpha: BKK79_04675; urease subunit beta: BKK79_04680; urease subunit gamma: BKK79_04690.
HCO3- <=> CO2. HCO3- + H+ <=> CO2 + H2O (R10092, EC 4.2.1.1). Catalysed by carbonic anhydrase: BKK79_09705, BKK79_22445.
alpha-Maltose 1-phosphate <=> Amylose. alpha-Maltose 1-phosphate + Amylose(n) <=> Orthophosphate + Amylose(n+2) (R09994, EC 2.4.99.16). Catalysed by starch synthase (maltosyl-transferring): BKK79_20955.
Starch <=> Dextrin. Starch <=> Dextrin + Maltose (R02112, EC 3.2.1.1). Catalysed by maltose alpha-D-glucosyltransferase / alpha-amylase: BKK79_20960.
Maltodextrin <=> Maltose. Maltodextrin + H2O <=> Maltose (R11262, EC 3.2.1.1). Catalysed by maltose alpha-D-glucosyltransferase / alpha-amylase: BKK79_20960.
Maltose <=> alpha,alpha-Trehalose (R01557, EC 5.4.99.16). Catalysed by maltose alpha-D-glucosyltransferase / alpha-amylase: BKK79_20960.
Maltose <=> D-Glucose. Amylose + n D-Glucose <=> n Maltose (R05196, EC 2.4.1.25). Catalysed by 4-alpha-glucanotransferase: BKK79_20975.
S-Adenosyl-L-homocysteine <=> S-Inosyl-L-homocysteine. S-Adenosyl-L-homocysteine + H2O <=> S-Inosyl-L-homocysteine + Ammonia (R00193, EC 3.5.4.28). Catalysed by 5-methylthioadenosine/S-adenosylhomocysteine deaminase: BKK79_27015.
Tetrahydrobiopterin <=> 4a-Hydroxytetrahydrobiopterin. L-Phenylalanine + Tetrahydrobiopterin + Oxygen <=> L-Tyrosine + 4a-Hydroxytetrahydrobiopterin (R07211, EC 1.14.16.1). Catalysed by phenylalanine-4-hydroxylase: BKK79_11350.
4a-Hydroxytetrahydrobiopterin <=> Dihydrobiopterin. 4a-Hydroxytetrahydrobiopterin <=> Dihydrobiopterin + H2O (R04734, EC 4.2.1.96). Catalysed by 4a-hydroxytetrahydrobiopterin dehydratase: BKK79_11345.
Tetrahydrobiopterin <=> 7,8-Dihydrobiopterin. Tetrahydrobiopterin + NADP+ <=> 7,8-Dihydrobiopterin + NADPH + H+ (R11765, EC 1.5.1.3). Catalysed by dihydrofolate reductase: BKK79_16795.
O-Acetyl-L-serine <=> S-Sulfo-L-cysteine. O-Acetyl-L-serine + Thiosulfate <=> S-Sulfo-L-cysteine + Acetate (R03132, EC 2.5.1.144). Catalysed by S-sulfo-L-cysteine synthase (O-acetyl-L-serine-dependent): BKK79_05730.
Naringenin <=> Naringenin 7-O-beta-D-glucoside. Naringenin 7-O-beta-D-glucoside + H2O <=> Naringenin + beta-D-Glucose (R13081, EC 3.2.1.21). Catalysed by beta-glucosidase: BKK79_24130, BKK79_24390.
(S)-4-Hydroxymandelonitrile <=> Dhurrin. Dhurrin + H2O <=> (S)-4-Hydroxymandelonitrile + beta-D-Glucose (R10035, EC 3.2.1.21). Catalysed by beta-glucosidase: BKK79_24130, BKK79_24390.
Reduced FMN <=> FMN. Reduced FMN + NADP+ <=> FMN + NADPH + H+ (R05706, EC 1.5.1.38). Catalysed by FMN reductase: BKK79_00420, BKK79_02010, BKK79_33145.
Reduced FMN <=> Dimethylbenzimidazole. Reduced FMN + Oxygen <=> Dimethylbenzimidazole + D-Erythrose 4-phosphate + H2O (R09083, EC 1.13.11.79). Catalysed by 5,6-dimethylbenzimidazole synthase: BKK79_25870.
Reduced FMN <=> Prenylated FMNH2. Dimethylallyl phosphate + Reduced FMN <=> Prenylated FMNH2 + Orthophosphate (R11225, EC 2.5.1.129). Catalysed by flavin prenyltransferase: BKK79_12960.
2-Hydroxyhepta-2,4-dienedioate <=> 2,4-Dihydroxyhept-2-enedioate. 2-Hydroxyhepta-2,4-dienedioate + H2O <=> 2,4-Dihydroxyhept-2-enedioate (R06897, EC 4.2.1.-). Catalysed by 2-oxo-hept-3-ene-1,7-dioate hydratase: BKK79_34680.
2-Oxohept-3-enedioate <=> 2,4-Dihydroxyhept-2-enedioate. 2-Oxohept-3-enedioate + H2O <=> 2,4-Dihydroxyhept-2-enedioate (R04132, EC 4.2.1.-). Catalysed by 2-oxo-hept-3-ene-1,7-dioate hydratase: BKK79_34680.
Methylamine <=> Formaldehyde. Methylamine + H2O + 2 Amicyanin <=> Formaldehyde + Ammonia + 2 Reduced amicyanin + 2 H+ (R00606, EC 1.4.9.1). Catalysed by methylamine dehydrogenase light chain: BKK79_34110; methylamine dehydrogenase heavy chain: BKK79_34095.
S-(Hydroxymethyl)glutathione <=> S-Formylglutathione. S-(Hydroxymethyl)glutathione + NAD+ <=> S-Formylglutathione + NADH + H+ (R06983, EC 1.1.1.284). Catalysed by S-(hydroxymethyl)glutathione dehydrogenase / alcohol dehydrogenase: BKK79_15640, BKK79_23760, BKK79_28790, BKK79_31170.
S-Formylglutathione <=> Formate. S-Formylglutathione + H2O <=> Formate + Glutathione (R00527, EC 3.1.2.12). Catalysed by S-formylglutathione hydrolase: BKK79_15630, BKK79_31165.
Molybdoenzyme molybdenum cofactor <=> Guanylyl molybdenum cofactor. Molybdoenzyme molybdenum cofactor + GTP <=> Guanylyl molybdenum cofactor + Diphosphate (R11581, EC 2.7.7.77). Catalysed by molybdenum cofactor guanylyltransferase: BKK79_17280.
Molybdoenzyme molybdenum cofactor <=> Cytidylyl molybdenum cofactor. Molybdoenzyme molybdenum cofactor + CTP <=> Cytidylyl molybdenum cofactor + Diphosphate (R11582, EC 2.7.7.76). Catalysed by molybdenum cofactor cytidylyltransferase: BKK79_08390.
5-Oxoproline <=> L-Glutamate. ATP + 5-Oxoproline + 2 H2O <=> ADP + Orthophosphate + L-Glutamate (R00251, EC 3.5.2.9). Catalysed by 5-oxoprolinase (ATP-hydrolysing) subunit A: BKK79_09925; 5-oxoprolinase (ATP-hydrolysing) subunit B: BKK79_09935; 5-oxoprolinase (ATP-hydrolysing) subunit C: BKK79_09930.
Propanoate <=> Propanoyl-CoA. ATP + Propanoate + CoA <=> ADP + Orthophosphate + Propanoyl-CoA (R00920, EC 6.2.1.13). Catalysed by acetate---CoA ligase (ADP-forming): BKK79_07065, BKK79_21190, BKK79_21230, BKK79_28735, BKK79_32445.
Propanoate <=> Propanoyl-CoA. ATP + Propanoate + CoA <=> AMP + Diphosphate + Propanoyl-CoA (R00925, EC 6.2.1.1, 6.2.1.17). Catalysed by acetyl-CoA synthetase: BKK79_04040, BKK79_17545, BKK79_28020, BKK79_31040; propionyl-CoA synthetase: BKK79_17810.
Propanoate <=> Propanoyl-CoA. Acetyl-CoA + Propanoate <=> Acetate + Propanoyl-CoA (R00928, EC 2.8.3.1). Catalysed by propionate CoA-transferase: BKK79_16710, BKK79_21765.
Propanoate <=> Propanoyl phosphate. ATP + Propanoate <=> ADP + Propanoyl phosphate (R01353, EC 2.7.2.1). Catalysed by acetate kinase: BKK79_07150.
myo-Inositol 4-phosphate <=> myo-Inositol. myo-Inositol 4-phosphate + H2O <=> myo-Inositol + Orthophosphate (R01186, EC 3.1.3.25). Catalysed by myo-inositol-1(or 4)-monophosphatase: BKK79_03905.
4-Aminobutyraldehyde <=> 4-Aminobutanoate. 4-Aminobutyraldehyde + NADP+ + H2O <=> 4-Aminobutanoate + NADPH + H+ (R01986, EC 1.2.1.3). Catalysed by aldehyde dehydrogenase (NAD+): BKK79_02600, BKK79_05990.
4-Aminobutyraldehyde <=> 4-Aminobutanoate. 4-Aminobutyraldehyde + NAD+ + H2O <=> 4-Aminobutanoate + NADH + H+ (R02549, EC 1.2.1.3). Catalysed by aldehyde dehydrogenase (NAD+): BKK79_02600, BKK79_05990.
Spermidine <=> 1,3-Diaminopropane + 4-Aminobutyraldehyde. Spermidine + Oxygen + H2O <=> 1,3-Diaminopropane + 4-Aminobutyraldehyde + Hydrogen peroxide (R01914, EC 1.5.99.6). Catalysed by spermidine dehydrogenase: BKK79_01740.
Spermidine <=> 1,3-Diaminopropane + 4-Aminobutyraldehyde. Spermidine + Acceptor + H2O <=> 1,3-Diaminopropane + 4-Aminobutyraldehyde + Reduced acceptor (R01915, EC 1.5.99.6). Catalysed by spermidine dehydrogenase: BKK79_01740.
5-Hydroxy-N-formylkynurenine <=> 5-Hydroxykynurenine. 5-Hydroxy-N-formylkynurenine + H2O <=> 5-Hydroxykynurenine + Formate (R04911, EC 3.5.1.9). Catalysed by arylformamidase: BKK79_30810; arylformamidase: BKK79_16330.
3,4-Dihydroxymandelaldehyde <=> 3,4-Dihydroxyphenylethyleneglycol. 3,4-Dihydroxyphenylethyleneglycol + NAD+ <=> 3,4-Dihydroxymandelaldehyde + NADH + H+ (R04880, EC 1.1.1.1). Catalysed by S-(hydroxymethyl)glutathione dehydrogenase / alcohol dehydrogenase: BKK79_15640, BKK79_23760, BKK79_28790, BKK79_31170; alcohol dehydrogenase, propanol-preferring: BKK79_17655, BKK79_21280, BKK79_22090.
Creatinine <=> N-Methylhydantoin. Creatinine + H2O <=> N-Methylhydantoin + Ammonia (R02922, EC 3.5.4.21). Catalysed by cytosine/creatinine deaminase: BKK79_32120.
N-Methylhydantoin <=> N-Carbamoylsarcosine. ATP + N-Methylhydantoin + 2 H2O <=> ADP + Orthophosphate + N-Carbamoylsarcosine (R03187, EC 3.5.2.14). Catalysed by N-methylhydantoinase A: BKK79_10735, BKK79_27800; N-methylhydantoinase B: BKK79_27805.
L-Glutamate 5-semialdehyde <=> L-Glutamate. L-Glutamate 5-semialdehyde + NAD+ + H2O <=> L-Glutamate + NADH + H+ (R00245, EC 1.2.1.88). Catalysed by RHH-type transcriptional regulator, proline utilization regulon repressor / proline dehydrogenase / delta 1-pyrroline-5-carboxylate dehydrogenase: putA.
Parapyruvate <=> Pyruvate. Parapyruvate <=> 2 Pyruvate (R00008, EC 4.1.3.17). Catalysed by 4-hydroxy-4-methyl-2-oxoglutarate aldolase: BKK79_22330, BKK79_26515, BKK79_32485, BKK79_32490, BKK79_32495.
D-Galactose 6-phosphate <=> D-Tagatose 6-phosphate (R03240, EC 5.3.1.26). Catalysed by galactose-6-phosphate isomerase: BKK79_35775.
sn-Glycerol 3-phosphate <=> Glycerone phosphate. sn-Glycerol 3-phosphate + NAD+ <=> Glycerone phosphate + NADH + H+ (R00842, EC 1.1.1.94). Catalysed by glycerol-3-phosphate dehydrogenase (NAD(P)+): BKK79_08835.
sn-Glycerol 3-phosphate <=> Glycerone phosphate. sn-Glycerol 3-phosphate + NADP+ <=> Glycerone phosphate + NADPH + H+ (R00844, EC 1.1.1.94). Catalysed by glycerol-3-phosphate dehydrogenase (NAD(P)+): BKK79_08835.
sn-Glycerol 3-phosphate <=> Glycerol. ATP + Glycerol <=> ADP + sn-Glycerol 3-phosphate (R00847, EC 2.7.1.30). Catalysed by glycerol kinase: BKK79_17715.
sn-Glycerol 3-phosphate <=> Glycerone phosphate. sn-Glycerol 3-phosphate + FAD <=> Glycerone phosphate + FADH2 (R00848, EC 1.1.5.3). Catalysed by glycerol-3-phosphate dehydrogenase: BKK79_17710.
sn-Glycerol 3-phosphate <=> 1-Acyl-sn-glycerol 3-phosphate. Acyl phosphate + sn-Glycerol 3-phosphate <=> 1-Acyl-sn-glycerol 3-phosphate + Orthophosphate (R12241, EC 2.3.1.275). Catalysed by acyl phosphate:glycerol-3-phosphate acyltransferase: BKK79_07385.
1,2-Diacyl-sn-glycerol <=> 3-D-Glucosyl-1,2-diacylglycerol. UDP-glucose + 1,2-Diacyl-sn-glycerol <=> UDP + 3-D-Glucosyl-1,2-diacylglycerol (R02689, EC 2.4.1.315). Catalysed by processive 1,2-diacylglycerol beta-glucosyltransferase: BKK79_02985.
3-D-Glucosyl-1,2-diacylglycerol <=> Diglucosyldiacylglycerol. 3-D-Glucosyl-1,2-diacylglycerol + UDP-glucose <=> Diglucosyldiacylglycerol + UDP (R04377, EC 2.4.1.315). Catalysed by processive 1,2-diacylglycerol beta-glucosyltransferase: BKK79_02985.
Ethanolamine <=> Acetaldehyde. Ethanolamine <=> Acetaldehyde + Ammonia (R00749, EC 4.3.1.7). Catalysed by ethanolamine ammonia-lyase large subunit: BKK79_25675; ethanolamine ammonia-lyase small subunit: BKK79_25680.
CDP-diacylglycerol <=> Phosphatidylglycerophosphate. CDP-diacylglycerol + sn-Glycerol 3-phosphate <=> CMP + Phosphatidylglycerophosphate (R01801, EC 2.7.8.5). Catalysed by CDP-diacylglycerol---glycerol-3-phosphate 3-phosphatidyltransferase: BKK79_17455.
Phosphatidylglycerophosphate <=> Phosphatidylglycerol. Phosphatidylglycerophosphate + H2O <=> Phosphatidylglycerol + Orthophosphate (R02029, EC 3.1.3.27). Catalysed by phosphatidylglycerophosphatase A: BKK79_13885.
Cardiolipin <=> Phosphatidylglycerol. 2 Phosphatidylglycerol <=> Cardiolipin + Glycerol (R07390, EC 2.7.8.-). Catalysed by cardiolipin synthase A/B: BKK79_08265, BKK79_31975.
Cardiolipin <=> Phosphatidylglycerol. Phosphatidylglycerol + Phosphatidylethanolamine <=> Cardiolipin + Ethanolamine (R11062, EC 2.7.8.-). Catalysed by cardiolipin synthase C: BKK79_23765.
D-Glucose 6-phosphate <=> D-Glucose. ATP + D-Glucose <=> ADP + D-Glucose 6-phosphate (R00299, EC 2.7.1.2). Catalysed by glucokinase: BKK79_25220.
D-Glucose 6-phosphate <=> D-Fructose 6-phosphate (R00771, EC 5.3.1.9). Catalysed by glucose-6-phosphate isomerase: BKK79_01200, BKK79_21980.
D-Ornithine <=> 5-Amino-2-oxopentanoic acid. D-Ornithine + 2-Oxo acid <=> 5-Amino-2-oxopentanoic acid + D-Amino acid (R02459, EC 2.6.1.21). Catalysed by D-alanine transaminase: BKK79_02640.
Glutathione <=> Cys-Gly. Glutathione + H2O <=> Cys-Gly + L-Glutamate (R00494, EC 3.4.19.13). Catalysed by gamma-glutamyltranspeptidase / glutathione hydrolase: BKK79_04580, BKK79_16485, BKK79_29565, BKK79_30715.
Cys-Gly <=> Glycine + L-Cysteine. Cys-Gly + H2O <=> L-Cysteine + Glycine (R00899, EC 3.4.11.1, 3.4.11.2). Catalysed by leucyl aminopeptidase: BKK79_14965, BKK79_27880; aminopeptidase N: BKK79_05175.
Glutathione <=> (5-L-Glutamyl)-L-amino acid. Glutathione + L-Amino acid <=> Cys-Gly + (5-L-Glutamyl)-L-amino acid (R01262, EC 2.3.2.2). Catalysed by gamma-glutamyltranspeptidase / glutathione hydrolase: BKK79_04580, BKK79_16485, BKK79_29565, BKK79_30715.
Glutathione <=> R-S-Glutathione. RX + Glutathione <=> Halide + R-S-Glutathione (R03522, EC 2.5.1.18). Catalysed by glutathione S-transferase: BKK79_02775, BKK79_04550, BKK79_09280, BKK79_10190, BKK79_13685, BKK79_16155, BKK79_16940, BKK79_23445, BKK79_27145, BKK79_28765, BKK79_29630.
R-S-Glutathione <=> R-S-Cysteinylglycine. R-S-Glutathione + H2O <=> R-S-Cysteinylglycine + L-Glutamate (R03916, EC 2.3.2.2). Catalysed by gamma-glutamyltranspeptidase / glutathione hydrolase: BKK79_04580, BKK79_16485, BKK79_29565, BKK79_30715.
R-S-Cysteinylglycine <=> S-Substituted L-cysteine. R-S-Cysteinylglycine + H2O <=> S-Substituted L-cysteine + Glycine (R04951, EC 3.4.11.1, 3.4.11.2). Catalysed by leucyl aminopeptidase: BKK79_14965, BKK79_27880; aminopeptidase N: BKK79_05175.
Glutathione disulfide <=> Glutathione. 2 Glutathione + NADP+ <=> Glutathione disulfide + NADPH + H+ (R00115, EC 1.8.1.7). Catalysed by glutathione reductase (NADPH): BKK79_11140.
Glutathione <=> 5-Oxoproline + Cys-Gly. Glutathione <=> Cys-Gly + 5-Oxoproline (R11861, EC 4.3.2.7). Catalysed by glutathione-specific gamma-glutamylcyclotransferase: BKK79_16430.
Glutathione disulfide <=> Glutathione. Hydrogen peroxide + 2 Glutathione <=> Glutathione disulfide + 2 H2O (R00274, EC 1.11.1.9). Catalysed by glutathione peroxidase: BKK79_10200, BKK79_14160.
Glutathione disulfide <=> Glutathione. 2 Glutathione + ROOH <=> Glutathione disulfide + H2O + ROH (R12578, EC 1.11.1.27). Catalysed by glutathione-dependent peroxiredoxin: BKK79_35130; glutaredoxin/glutathione-dependent peroxiredoxin: BKK79_13495.
L-Fuculose 1-phosphate <=> Glycerone phosphate. L-Fuculose 1-phosphate <=> Glycerone phosphate + (S)-Lactaldehyde (R02262, EC 4.1.2.17). Catalysed by L-fuculose-phosphate aldolase: BKK79_33745.
L-Fucose <=> L-Fucono-1,5-lactone. L-Fucose + NAD+ <=> L-Fucono-1,5-lactone + NADH + H+ (R08926, EC 1.1.1.122). Catalysed by D-threo-aldose 1-dehydrogenase: BKK79_02325.
Nitroalkane <=> Nitrite. Ethylnitronate + Oxygen + Reduced FMN <=> Acetaldehyde + Nitrite + FMN + H2O (R00025, EC 1.13.12.16). Catalysed by nitronate monooxygenase: BKK79_09005, BKK79_10700, BKK79_21285, BKK79_23515, BKK79_27305, BKK79_30965, BKK79_31460, BKK79_32765, BKK79_38285.
Peptide <=> L-Proline. Peptide + H2O <=> L-Proline + Peptide (R00135, EC 3.4.11.5). Catalysed by proline iminopeptidase: BKK79_34060.
(R)-Malate <=> Pyruvate. (R)-Malate + NAD+ <=> Pyruvate + CO2 + NADH + H+ (R00215, EC 1.1.1.83). Catalysed by tartrate dehydrogenase/decarboxylase / D-malate dehydrogenase: BKK79_08165, BKK79_26180, BKK79_29735.
4-Carboxy-4-hydroxy-2-oxoadipate <=> Oxaloacetate. 4-Carboxy-4-hydroxy-2-oxoadipate <=> Oxaloacetate + Pyruvate (R00350, EC 4.1.3.17). Catalysed by 4-hydroxy-4-methyl-2-oxoglutarate aldolase: BKK79_22330, BKK79_26515, BKK79_32485, BKK79_32490, BKK79_32495.
4-Hydroxy-2-oxoglutarate <=> Glyoxylate. 4-Hydroxy-2-oxoglutarate <=> Pyruvate + Glyoxylate (R00470, EC 4.1.3.42). Catalysed by 2-dehydro-3-deoxyphosphogluconate aldolase / (4S)-4-hydroxy-2-oxoglutarate aldolase: BKK79_31675.
L-Asparagine <=> L-Aspartate. L-Asparagine + H2O <=> L-Aspartate + Ammonia (R00485, EC 3.5.1.1, 3.5.1.38). Catalysed by L-asparaginase: BKK79_18635; glutamin-(asparagin-)ase: BKK79_02570; L-asparaginase / beta-aspartyl-peptidase: BKK79_29435.
Formamide <=> Ammonia. Formamide + H2O <=> Formate + Ammonia (R00524, EC 3.5.1.49). Catalysed by formamidase: BKK79_10795, BKK79_20460, BKK79_24935.
Nitrile <=> Ammonia. Nitrile + 2 H2O <=> Carboxylate + Ammonia (R00540, EC 3.5.5.1). Catalysed by nitrilase: BKK79_21460.
ITP <=> IMP. ITP + H2O <=> IMP + Diphosphate (R00720, EC 3.6.1.66). Catalysed by XTP/dITP diphosphohydrolase: BKK79_05345.
ITP <=> IDP. ATP + IDP <=> ADP + ITP (R00722, EC 2.7.4.6). Catalysed by nucleoside-diphosphate kinase: BKK79_18205.
Ethanol <=> Acetaldehyde. Ethanol + NAD+ <=> Acetaldehyde + NADH + H+ (R00754, EC 1.1.1.1). Catalysed by S-(hydroxymethyl)glutathione dehydrogenase / alcohol dehydrogenase: BKK79_15640, BKK79_23760, BKK79_28790, BKK79_31170; alcohol dehydrogenase, propanol-preferring: BKK79_17655, BKK79_21280, BKK79_22090; alcohol / (R,R)-butanediol / aldehyde dehydrogenase: BKK79_35005.
P1,P4-Bis(5'-uridyl) tetraphosphate <=> UTP. P1,P4-Bis(5'-uridyl) tetraphosphate + H2O <=> UTP + UMP (R00969, EC 3.6.1.17). Catalysed by bis(5'-nucleosidyl)-tetraphosphatase: BKK79_31250.
ADP-ribose <=> D-Ribose 5-phosphate. ADP-ribose + H2O <=> AMP + D-Ribose 5-phosphate (R01054, EC 3.6.1.13, 3.6.1.-). Catalysed by ADP-ribose diphosphatase: BKK79_04830.
Butanal <=> Butanoyl-CoA. Butanal + CoA + NAD+ <=> Butanoyl-CoA + NADH + H+ (R01172, EC 1.2.1.10). Catalysed by acetaldehyde dehydrogenase: BKK79_07015.
P1,P4-Bis(5'-guanosyl) tetraphosphate <=> GTP. P1,P4-Bis(5'-guanosyl) tetraphosphate + H2O <=> GTP + GMP (R01232, EC 3.6.1.17). Catalysed by bis(5'-nucleosidyl)-tetraphosphatase: BKK79_31250.
O-Acetyl-L-homoserine <=> L-Homocysteine. O-Acetyl-L-homoserine + Hydrogen sulfide <=> L-Homocysteine + Acetate (R01287, EC 2.5.1.49). Catalysed by O-acetylhomoserine (thiol)-lyase: BKK79_03455, BKK79_30365.
Phenyllactate <=> Phenylpyruvate. Phenyllactate + NAD+ <=> Phenylpyruvate + NADH + H+ (R01370, EC 1.1.1.237). Catalysed by hydroxycarboxylate dehydrogenase B: BKK79_31905.
Phenyllactate <=> Phenylpyruvate. Phenyllactate + NADP+ <=> Phenylpyruvate + NADPH + H+ (R01371, EC 1.1.1.237). Catalysed by hydroxycarboxylate dehydrogenase B: BKK79_31905.
Acyl-[acyl-carrier protein] <=> trans-2,3-Dehydroacyl-[acyl-carrier protein]. Acyl-[acyl-carrier protein] + NADP+ <=> trans-2,3-Dehydroacyl-[acyl-carrier protein] + NADPH + H+ (R01404, EC 1.3.1.10). Catalysed by enoyl-[acyl-carrier protein] reductase I: BKK79_07135, BKK79_17980.
5-Methylcytosine <=> Thymine. 5-Methylcytosine + H2O <=> Thymine + Ammonia (R01411, EC 3.5.4.1). Catalysed by cytosine/creatinine deaminase: BKK79_32120.
D-Xylose <=> D-Xylonolactone. D-Xylose + NAD+ <=> D-Xylonolactone + NADH + H+ (R01429, EC 1.1.1.175). Catalysed by D-xylose 1-dehydrogenase: BKK79_24110.
D-Xylonolactone <=> D-Xylonate. D-Xylonolactone + H2O <=> D-Xylonate (R02427, EC 3.1.1.110). Catalysed by xylono-1,5-lactonase: BKK79_24105.
Cob(I)alamin <=> Cobamide coenzyme. ATP + Cob(I)alamin <=> Triphosphate + Cobamide coenzyme (R01492, EC 2.5.1.17). Catalysed by cob(I)alamin adenosyltransferase: BKK79_14215; cob(I)alamin adenosyltransferase: BKK79_15075.
Deoxycytidine <=> dCMP. dCMP + H2O <=> Deoxycytidine + Orthophosphate (R01664, EC 3.1.3.5). Catalysed by 5'-nucleotidase: BKK79_22080; 5'/3'-nucleotidase: BKK79_18165; 5'-nucleotidase / UDP-sugar diphosphatase: BKK79_23995.
Pyridoxal <=> Pyridoxamine. Pyridoxamine + H2O + Oxygen <=> Pyridoxal + Ammonia + Hydrogen peroxide (R01710, EC 1.4.3.5). Catalysed by pyridoxamine 5'-phosphate oxidase: BKK79_16385.
Pyridoxal <=> Pyridoxine. Pyridoxine + Oxygen <=> Pyridoxal + Hydrogen peroxide (R01711, EC 1.4.3.5). Catalysed by pyridoxamine 5'-phosphate oxidase: BKK79_16385.
(R)-S-Lactoylglutathione <=> (R)-Lactate. (R)-S-Lactoylglutathione + H2O <=> Glutathione + (R)-Lactate (R01736, EC 3.1.2.6). Catalysed by hydroxyacylglutathione hydrolase: BKK79_11885, BKK79_17800.
2-Keto-D-gluconic acid <=> D-Gluconic acid. D-Gluconic acid + NADP+ <=> 2-Keto-D-gluconic acid + NADPH + H+ (R01739, EC 1.1.1.215). Catalysed by glyoxylate/hydroxypyruvate/2-ketogluconate reductase: BKK79_17260.
O-Acetyl-L-homoserine <=> L-Homoserine. Acetyl-CoA + L-Homoserine <=> CoA + O-Acetyl-L-homoserine (R01776, EC 2.3.1.31). Catalysed by homoserine O-acetyltransferase/O-succinyltransferase: BKK79_09495.
